1056 (emmaatlls/git_repository_emma): Metabolite Repair
Organism: an organism or community that the file does not name
8 reactions and 2 genes.
The model file names no subsystems; reactions are grouped by the subsystem or pathway that their identifiers have in BiGG, VMH, KEGG or MetaCyc, so a group may be only a fragment of its pathway.

1. NADH hydratase
   H2O + NADH → (R)-NADHX  (cytosol)
   Genes: LGNGDG_01999 (can also be spontaneous)

2. NADHX epimerase
   Adenosine 5'-(3-{5-[(2S)-5-carbamoyl-2-hydroxy-3,4-dihydropyridin-1-yl]-5-deoxy-?-D-ribofuranosyl} dihydrogen diphosphate) ⇌ (R)-NADHX  (cytosol)
   Genes: LGNGDG_04825

3. NADH hydratase
   H2O + NADH → Adenosine 5'-(3-{5-[(2S)-5-carbamoyl-2-hydroxy-3,4-dihydropyridin-1-yl]-5-deoxy-?-D-ribofuranosyl} dihydrogen diphosphate)  (cytosol)
   Genes: LGNGDG_01999 (can also be spontaneous)

4. NADHX dehydratase
   ADP + Adenosine 5'-(3-{5-[(2S)-5-carbamoyl-2-hydroxy-3,4-dihydropyridin-1-yl]-5-deoxy-?-D-ribofuranosyl} dihydrogen diphosphate) → AMP + H+ + NADH + Phosphate  (cytosol)
   Genes: LGNGDG_04825

5. NADPH hydratase
   H2O + NADPH → (R)-NADPHX  (cytosol)
   Genes: LGNGDG_01999 (can also be spontaneous)

6. NADPHX epimerase
   (R)-NADPHX ⇌ (S)-NADPHX  (cytosol)
   Genes: LGNGDG_04825

7. NADPHX dehydratase
   ADP + (S)-NADPHX → AMP + H+ + NADPH + Phosphate  (cytosol)
   Genes: LGNGDG_04825

8. NADPH hydratase
   H2O + NADPH → (S)-NADPHX  (cytosol)
   Genes: LGNGDG_01999 (can also be spontaneous)

Genes: LGNGDG_01999, LGNGDG_04825